De Novo Triacylglycerol Biosynthesis TG(18:0/20:3(8Z,11Z,14Z)/20:3(8Z,11Z,14Z)) (SMP0074758, PW075774)

Organism: Bos taurus
Category: Metabolic

Reactions and transport:
1. NADH + Dihydroxyacetone phosphate + Hydrogen Ion => NAD + Glycerol 3-phosphate; enzyme: Glycerol-3-phosphate dehydrogenase [NAD(+)], cytoplasmic (GPD1)
2. Stearoyl-CoA + Glycerol 3-phosphate => Coenzyme A + LPA(18:0/0:0); enzyme: Dihydroxyacetone phosphate acyltransferase (GNPAT)
3. Transport: LPA(18:0/0:0) [Mitochondrial Outer Membrane] => LPA(18:0/0:0) [Endoplasmic Reticulum Membrane]
4. LPA(18:0/0:0) + Dihomo-gamma-Linolenoyl-CoA => Coenzyme A + PA(18:0/20:3(8Z,11Z,14Z)); enzyme: 1-acyl-sn-glycerol-3-phosphate acyltransferase alpha (AGPAT1)
5. Water + PA(18:0/20:3(8Z,11Z,14Z)) => DG(18:0/20:3(8Z,11Z,14Z)/0:0) + Phosphate; enzyme: Lipin 1 (LPIN1)
6. DG(18:0/20:3(8Z,11Z,14Z)/0:0) + Dihomo-gamma-Linolenoyl-CoA => Coenzyme A + TG(18:0/20:3(8Z,11Z,14Z)/20:3(8Z,11Z,14Z)); enzyme: Diacylglycerol O-acyltransferase 1 (DGAT1)

Linked pathways:
Glycolysis via Dihydroxyacetone phosphate

Proteins:
Glycerol-3-phosphate dehydrogenase [NAD(+)], cytoplasmic (GPD1, Q5EA88); Dihydroxyacetone phosphate acyltransferase (GNPAT, A4IF87); Lipin 1 (LPIN1, E1BPE8); Diacylglycerol O-acyltransferase 1 (DGAT1, Q8MK44); 1-acyl-sn-glycerol-3-phosphate acyltransferase alpha (AGPAT1, Q95JH2)

Metabolites:
Coenzyme A; DG(18:0/20:3(8Z,11Z,14Z)/0:0); Dihomo-gamma-Linolenoyl-CoA; Dihydroxyacetone phosphate; Glycerol 3-phosphate; Hydrogen Ion; LPA(18:0/0:0); NAD; NADH; PA(18:0/20:3(8Z,11Z,14Z)); Phosphate; Stearoyl-CoA; TG(18:0/20:3(8Z,11Z,14Z)/20:3(8Z,11Z,14Z)); Water

Description:
A triglyceride (TG, triacylglycerol, TAG, or triacylglyceride) is an ester derived from glycerol and three fatty acids. Triglycerides are the main constituents of body fat in humans and other animals, as well as vegetable fat. They are also present in the blood to enable the bidirectional transference of adipose fat and blood glucose from the liver, and are a major component of human skin oils (Wikipedia). De novo biosynthesis of triglycerides is also known as the phosphatidic acid pathway, and it is mainly associated with the liver and adipose tissue. All membrane-localized enzymes are coloured dark green in the image. First, dihydroxyacetone phosphate (or glycerone phosphate) from glycolysis is used by the cytosolic enzyme glycerol-3-phosphate dehydrogenase [NAD(+)] to synthesize sn-glycerol 3-phosphate. Second, the mitochondrial outer membrane enzyme glycerol-3-phosphate acyltransferase esterifies an acyl-group to the sn-1 position of sn-glycerol 3-phosphate to form 1-acyl-sn-glycerol 3-phosphate (lysophosphatidic acid or LPA). The next three steps are localized to the endoplasmic reticulum membrane. The enzyme 1-acyl-sn-glycerol-3-phosphate acyltransferase converts LPA into phosphatidic acid (1,2-diacyl-sn-glycerol 3-phosphate) by esterifying an acyl-group to the sn-2 position of the glycerol backbone. Next, magnesium-dependent phosphatidate phosphatase catalyzes the conversion of phosphatidic acid into diacylglycerol. Last, the enzyme diacylglycerol O-acyltransferase synthesizes triacylglycerol from diacylglycerol and a fatty acyl-CoA.